490.259 (emmamglass/ProbioticsAndWomensHealth): Nicotinate and nicotinamide metabolism
Organism: Neisseria sicca
15 reactions and 24 genes.
The model file names no subsystems; reactions are grouped by the subsystem or pathway that their identifiers have in BiGG, VMH, KEGG or MetaCyc, so a group may be only a fragment of its pathway.
The model names genes by KEGG entries, such as nel:NELON_06155. These are probably homologs, not this organism's own genes.

- NAD + NADPH ⇌ NADH + NADP in the cytosol. Nad(P)(+) Transhydrogenase (B-Specific) (EC 1.6.1.1, 1.6.1.2, 1.6.1.3), encoded by nel:NELON_06155 or nsi:A6J88_07580.
- Nicotinamide ribonucleotide + H2O ⇌ N-Ribosylnicotinamide + Phosphate in the cytosol. Nicotinamide ribonucleotide phosphohydrolase (EC 3.1.3.5), encoded by nsi:A6J88_08215 or yre:HEC60_21095 or nsi:A6J88_11770 or bana:BARAN1_0251 or mdv:C5Q96_06450.
- H2O + N-Ribosylnicotinamide → beta-D-Ribofuranose + H+ + Nicotinamide in the cytosol. N-ribosylnicotinamide ribohydrolase (EC 3.2.2.-, 3.2.2.1), encoded by nsi:A6J88_11710.
- Nicotinamide + H2O ⇌ NH3 + Niacin in the cytosol. Nicotinamidase (EC 3.5.1.19, 3.5.1.4), encoded by nmj:NM96_11310 or nsi:A6J88_13185.
- Nicotinate ribonucleotide + PPi ⇌ Niacin + PRPP in the cytosol. Nicotinate Phosphoribosyltransferase (EC 2.4.2.11), encoded by nsi:A6J88_13065 or aaxa:NCTC10138_01451.
- ATP + Nicotinamide ribonucleotide ⇌ NAD + PPi in the cytosol. Atp:Nicotinamide-Nucleotide Adenylyltransferase, Nucleus (EC 2.7.7.1, 2.7.7.18), encoded by gdj:Gdia_1083 or nsi:A6J88_03280.
- ATP + NAD ⇌ NADP + ADP + H+ in the cytosol. Rxnbwi-19.X (EC 2.7.1.23), encoded by nmj:NM96_02045.
- Methylitaconate ⇌ Dimethylmaleic acid in the cytosol. Methylitaconate delta2-delta3-isomerase (EC 5.3.3.6), encoded by dku:Desku_3124.
- H2O + Nicotinamide ribonucleotide ⇌ NH3 + Nicotinate ribonucleotide in the cytosol. Nicotinamide-D-ribonucleotide amidohydrolase (EC 3.5.1.42), encoded by nsi:A6J88_03650 or pcay:FRD00_22090.
- H2O + Nicotinate ribonucleotide → Nicotinate D-ribonucleoside + Phosphate in the cytosol. Nicotinate D-ribonucleotide phosphohydrolase (EC 3.1.3.5), encoded by nsi:A6J88_08215 or yre:HEC60_21095 or nsi:A6J88_11770 or bana:BARAN1_0251 or mdv:C5Q96_06450.
- ATP + Nicotinate ribonucleotide → PPi + Deamido-NAD in the cytosol. Atp:Nicotinamide-Nucleotide Adenylyltransferase, Nucleus (EC 2.7.7.1, 2.7.7.18), encoded by gdj:Gdia_1083 or nsi:A6J88_03280.
- Deamido-NAD + ATP + NH3 → NAD + PPi + AMP + 2 H+ in the cytosol. Nad(+) Synthetase (EC 6.3.1.5, 6.3.5.1), encoded by nmj:NM96_04735.
- H2O + ATP + L-Glutamine + Deamido-NAD → NAD + PPi + AMP + L-Glutamate + 2 H+ in the cytosol. Nad(+) Synthase (Glutamine-Hydrolysing) (EC 6.3.5.1), encoded by lhk:LHK_01269.
- O2 + L-Aspartate → H2O2 + Iminoaspartate in the cytosol. L-Aspartate Oxidase (EC 1.4.3.16), encoded by nmj:NM96_08155 or azc:AZC_0122.
- Glycerone-phosphate + Iminoaspartate → Quinolinate + 2 H2O + Phosphate + H+ in the cytosol. Quinolinate Synthase (EC 2.5.1.72), encoded by nbl:GJV52_07870 or saga:M5M_19155.

Genes: nmj:NM96_04735, nsi:A6J88_13065, aaxa:NCTC10138_01451, nel:NELON_06155, nsi:A6J88_07580, nbl:GJV52_07870, saga:M5M_19155, nsi:A6J88_08215, yre:HEC60_21095, nsi:A6J88_11770, bana:BARAN1_0251, mdv:C5Q96_06450, nmj:NM96_11310, nsi:A6J88_13185, gdj:Gdia_1083, nsi:A6J88_03280, nsi:A6J88_11710, nmj:NM96_02045, dku:Desku_3124, lhk:LHK_01269, nsi:A6J88_03650, pcay:FRD00_22090, nmj:NM96_08155, azc:AZC_0122